Cardiolipin Biosynthesis CL(18:4(6Z,9Z,12Z,15Z)/20:4(5Z,8Z,11Z,14Z)/16:1(9Z)/22:5(4Z,7Z,10Z,13Z,16Z)) (SMP0249988, PW251753)

Organism: Homo sapiens
Category: Metabolite Pathway / Metabolic

Reactions among these elements:
1. Dihydroxyacetone phosphate + NADH => Glycerol 3-phosphate + NAD; catalyst: Glycerol-3-phosphate dehydrogenase [NAD(+)], cytoplasmic (GPD1)
2. Stearidonoyl-CoA + Glycerol 3-phosphate => Coenzyme A + LysoPA(18:4(6Z,9Z,12Z,15Z)/0:0); catalyst: Glycerol-3-phosphate acyltransferase (GPAM)
3. LysoPA(18:4(6Z,9Z,12Z,15Z)/0:0) + Arachidonyl-CoA => Coenzyme A + PA(18:4(6Z,9Z,12Z,15Z)/20:4(5Z,8Z,11Z,14Z)); catalyst: 1-Acyl-sn-glycerol-3-phosphate acyltransferase epsilon

Proteins:
Glycerol-3-phosphate dehydrogenase [NAD(+)], cytoplasmic (GPD1, P21695); 1-Acyl-sn-glycerol-3-phosphate acyltransferase epsilon (AGPAT5, Q9NUQ2); Phosphatidate cytidylyltransferase 2 (CDS2, O95674); CDP-diacylglycerol--glycerol-3-phosphate 3-phosphatidyltransferase, mitochondrial (PGS1, Q32NB8); Phosphatidylglycerophosphatase and protein-tyrosine phosphatase 1 (PTPMT1, Q8WUK0); Cardiolipin synthase (CRLS1, Q9UJA2); Glycerol-3-phosphate acyltransferase

Genes in the diagram:
GPAM

Metabolites:
Arachidonyl-CoA; CDP-DG(16:1(9Z)/22:5(4Z,7Z,10Z,13Z,16Z)); Coenzyme A; Cytidine monophosphate; Cytidine triphosphate; Dihydroxyacetone phosphate; Glycerol 3-phosphate; Hydrogen Ion; LysoPA(18:4(6Z,9Z,12Z,15Z)/0:0); NAD; NADH; PA(18:4(6Z,9Z,12Z,15Z)/20:4(5Z,8Z,11Z,14Z)); PG(16:0/16:0); Phosphate; Pyrophosphate; Stearidonoyl-CoA; Water

Description:
Cardiolipin (CL) is an important component of the inner mitochondrial membrane where it constitutes about 20% of the total lipid composition. It is essential for the optimal function of numerous enzymes that are involved in mitochondrial energy metabolism (Wikipedia). Cardiolipin biosynthesis occurs mainly in the mitochondria, but there also exists an alternative synthesis route for CDP-diacylglycerol that takes place in the endoplasmic reticulum. This second route may supplement this pathway. All membrane-localized enzymes are coloured dark green in the image. First, dihydroxyacetone phosphate (or glycerone phosphate) from glycolysis is used by the cytosolic enzyme glycerol-3-phosphate dehydrogenase [NAD(+)] to synthesize sn-glycerol 3-phosphate. Second, the mitochondrial outer membrane enzyme glycerol-3-phosphate acyltransferase esterifies an acyl-group to the sn-1 position of sn-glycerol 3-phosphate to form 1-acyl-sn-glycerol 3-phosphate (lysophosphatidic acid or LPA). Third, the enzyme 1-acyl-sn-glycerol-3-phosphate acyltransferase converts LPA into phosphatidic acid (PA or 1,2-diacyl-sn-glycerol 3-phosphate) by esterifying an acyl-group to the sn-2 position of the glycerol backbone. PA is then transferred to the inner mitochondrial membrane to continue cardiolipin synthesis. Fourth, magnesium-dependent phosphatidate cytidylyltransferase catalyzes the conversion of PA into CDP-diacylglycerol. Fifth, CDP-diacylglycerol--glycerol-3-phosphate 3-phosphatidyltransferase synthesizes phosphatidylglycerophosphate (PGP). Sixth, phosphatidylglycerophosphatase and protein-tyrosine phosphatase dephosphorylates PGP to form phosphatidylglycerol (PG). Last, cardiolipin synthase catalyzes the synthesis of cardiolipin by transferring a phosphatidyl group from a second CDP-diacylglycerol to PG. It requires a divalent metal cation cofactor.

References:
PMID 16678169, PMID 21173190, PMID 22409430, PMID 18238778, PMID 24549054, PMID 7772607, PMID 14702039, PMID 17974005